AGORA2 Streptococcus agalactiae GB00092: Lysine metabolism
Organism: Streptococcus agalactiae GB00092
5 reactions and 4 genes.

- N2-Acetyl-L-aminoadipyl-delta-phosphate + Nicotinamide adenine dinucleotide phosphate - reduced → N2-Acetyl-L-aminoadipate semialdehyde + Nicotinamide adenine dinucleotide phosphate + hydrogenphosphate in the cytosol. Lysine biosynthesis AAA pathway 2/AcetylCoA to Lysine, encoded by SAG0309_RS113205 or WP_000542446.1.
- Water + Lysopine + Nicotinamide adenine dinucleotide phosphate ⇌ proton + L-lysine + Nicotinamide adenine dinucleotide phosphate - reduced + Pyruvate in the cytosol. N2-(D-1-carboxylethyl)-L-lysine:NADP+ oxidoreductase (L-lysine-forming), encoded by SAG0309_RS118805 or WP_001865901.1.
- L-Aspartate 4-semialdehyde + Pyruvate → 2,3-Dihydrodipicolinate + 2 Water + proton in the cytosol. dihydrodipicolinate synthase (EC 4.3.3.7), no gene assigned.
- 2,3-Dihydrodipicolinate + proton + Nicotinamide adenine dinucleotide phosphate - reduced → Nicotinamide adenine dinucleotide phosphate + 2,3,4,5-Tetrahydrodipicolinate in the cytosol. dihydrodipicolinate reductase (NADPH) (EC 1.3.1.26), no gene assigned.
- Water + proton + 2,3,4,5-Tetrahydrodipicolinate → L-2-Amino-6-oxopimelate in the cytosol. 2,3,4,5-Tetrahydrodipicolinate conversion to L-2-Amino-6-oxopimelate (spontaneous), no gene assigned.